Organism: Bos taurus
Category: Metabolite Pathway / Metabolic
Propagated by homology from SMP0015065

Summary:
Phosphatidylethanolamines (PE) are a class of phospholipids that incorporate a phosphoric acid headgroup into a diacylglycerol backbone. They are the second most abundant phospholipid in eukaryotic cell membranes, and contrary to phosphatidylcholine, it is concentrated with phosphatidylserine in the cell membrane's inner leaflet. In the visualization, all enzymes that are dark green in colour are membrane-localized. The first pathway synthesizes phosphatidylethanolamine from ethanolamine via the Kennedy pathway. First, the cytosol-localized enzyme choline/ethanolamine kinase catalyzes the conversion of choline into phosphocholine. Second, choline-phosphate cytidylyltransferase, localized to the endoplasmic reticulum membrane, catalyzes the conversion of phosphocholine to CDP-choline. Last, choline/ethanolaminephosphotransferase catalyzes phosphatidylcholine biosynthesis from CDP-choline. It requires either magnesium or manganese ions as cofactors. Phosphatidylethanolamine is also synthesized from phosphatidylserine at the mitochondrial inner membrane by phosphatidylserine decarboxylase. Phosphatidylserine, itself, is synthesized using a base-exchange reaction with phosphatidylcholine. This reaction is catalyzed by phosphatidylserine synthase which is located in the endoplasmic reticulum membrane.

Reactions and transport:
1. Ethanolamine + Adenosine triphosphate => Adenosine diphosphate + Hydrogen Ion + O-Phosphoethanolamine; catalyst: Choline kinase alpha (CHKA); EC 2.7.1.82
2. Cytidine triphosphate + O-Phosphoethanolamine => CDP-Ethanolamine + Pyrophosphate; catalyst: Ethanolamine-phosphate cytidylyltransferase (PCYT2); EC 2.7.7.14
3. DG(14:0/18:3(6Z,9Z,12Z)/0:0) + CDP-Ethanolamine => Cytidine monophosphate + PE(14:0/18:3(6Z,9Z,12Z)); catalyst: Ethanolaminephosphotransferase 1 (SELENOI)
4. Transport: PE(14:0/18:3(6Z,9Z,12Z)) [Endoplasmic Reticulum Membrane] => PE(14:0/18:3(6Z,9Z,12Z)) [Mitochondrial Inner Membrane]
5. L-Serine + PC(14:0/18:3(6Z,9Z,12Z)) => PS(14:0/18:3(6Z,9Z,12Z)) + Choline; catalyst: Phosphatidylserine synthase 1 (PTDSS1); EC 2.7.8.-
6. Transport: PS(14:0/18:3(6Z,9Z,12Z)) [Endoplasmic Reticulum Membrane] => PS(14:0/18:3(6Z,9Z,12Z)) [Mitochondrial Inner Membrane]
7. PS(14:0/18:3(6Z,9Z,12Z)) => Carbon dioxide + PE(14:0/18:3(6Z,9Z,12Z)); catalyst: Phosphatidylserine decarboxylase proenzyme, mitochondrial (PISD)

Linked pathways:
Phosphatidylcholine Biosynthesis via PC(14:0/18:3(6Z,9Z,12Z))

Proteins:
Phosphatidylserine decarboxylase proenzyme, mitochondrial (PISD, Q58DH2); Ethanolamine-phosphate cytidylyltransferase (PCYT2, Q5EA75); Choline kinase alpha (CHKA, F1MI39); Phosphatidylserine synthase 1 (PTDSS1, Q2KHY9); Ethanolaminephosphotransferase 1 (SELENOI, Q17QM4)

Metabolites:
Adenosine diphosphate; Adenosine triphosphate; CDP-Ethanolamine; Carbon dioxide; Choline; Cytidine monophosphate; Cytidine triphosphate; DG(14:0/18:3(6Z,9Z,12Z)/0:0); Ethanolamine; Hydrogen Ion; L-Serine; O-Phosphoethanolamine; PC(14:0/18:3(6Z,9Z,12Z)); PE(14:0/18:3(6Z,9Z,12Z)); PS(14:0/18:3(6Z,9Z,12Z)); Pyrophosphate

References:
PMID 19393038, PMID 16305752, PMID 6859873

Pathway: Phosphatidylethanolamine Biosynthesis PE(14:0/18:3(6Z,9Z,12Z)) (SMP0082242, PW083260)